One subsystem of AGORA2 Salmonella enterica subsp enterica serovar Agona str 69 H 06, a genome-scale metabolic model of Salmonella enterica subsp enterica serovar Agona str 69 H 06, version 2.01: 3 reactions and 2 genes.

- Glycodeoxycholic Acid + H2O => deoxycholic acid + Glycine + H+ in the periplasm. Glycodeoxycholate hydrolysis by bile salt hydrolase (EC 3.5.1.24), periplasmatic, no gene assigned.
- 3alpha,7alpha,12alpha,24-Tetrahydroxy-5beta-cholestanoyl-CoA + NAD+ <=> 3alpha,7alpha,12alpha-trihydroxy-24-oxo-5beta-cholestan-26-oyl-CoA(4-) + H+ + NADH in the cytosol. rxn03289, encoded by SA69_RS27235 or SA69_RS22000.
- H2O + Taurodeoxycholic acid => deoxycholic acid + Taurine in the periplasm. Taurodeoxycholate hydrolysis by bile salt hydrolase (EC 3.5.1.24), periplasmatic, no gene assigned.

Subsystem: Bile acid metabolism